One subsystem of AGORA2 Campylobacter jejuni subsp jejuni LMG 9081, a genome-scale metabolic model of Campylobacter jejuni subsp jejuni LMG 9081, version 2.01: 8 reactions and 9 genes.

reaction | equation | compartment | EC | gene rule | PMID
Ferrochelatase, Cytosol | Fe2+ + Protoporphyrin -> 2 proton + Protoheme | cytosol | - | CJE139_RS00390 | -
glutamate-1-semialdehyde aminotransferase | L-Glutamate 1-semialdehyde <-> 5-Amino-4-oxopentanoate | cytosol | 5.4.3.8 | CJE139_RS03335 | -
Porphobilinogen Synthase | 2 5-Amino-4-oxopentanoate -> 2 Water + proton + Porphobilinogen | cytosol | 4.2.1.24 | CJE139_RS02685 | -
Hydroxymethylbilane Synthase | Water + 4 Porphobilinogen -> Hydroxymethylbilane + 4 Ammonium | cytosol | 2.5.1.61, 4.3.1.8 | CJE139_RS05505 | -
Uroporphyrinogen-Iii Synthase | Hydroxymethylbilane -> Water + Uroporphyrinogen III | cytosol | 4.2.1.75 | (CJE139_RS01610 or WP_002859147.1) or WP_002885241.1 | -
Uroporphyrinogen Decarboxylase (Uroporphyrinogen Iii) | 4 proton + Uroporphyrinogen III -> 4 Carbon dioxide + Coproporphyrinogen III | cytosol | 4.1.1.37 | CJE139_RS06175 | -
Coproporphyrinogen Oxidase (O2 Required) | Coproporphyrinogen III + 2 proton + O2 -> 2 Carbon dioxide + 2 Water + Protoporphyrinogen IX | cytosol | 1.3.3.3 | CJE139_RS05685 | -
uroporphyrinogen decarboxylase (uroporphyrinogen I) | UroporphyrinogenI + 4 proton -> 4 Carbon dioxide + Coproporphyrinogen I | cytosol | 4.1.1.37 | CJE139_RS06175 | -

Genes: CJE139_RS05685, CJE139_RS00390, CJE139_RS03335, CJE139_RS05505, CJE139_RS02685, CJE139_RS01610, WP_002859147.1, WP_002885241.1, CJE139_RS06175

Subsystem: Heme synthesis